One subsystem of Path2Models BMID000000140341, a genome-scale metabolic model of Yersinia pestis biovar Microtus str. 91001: 37 reactions and 26 genes.
The model assigns no subsystems; reactions are grouped by the KEGG pathway of their KEGG reaction, so a group may be only a fragment of its pathway. Arrows are two-way because the pipeline did not curate directions.

reaction | equation | compartment | EC | gene rule | PMID
ATP:L-aspartate 4-phosphotransferase | ATP + L-aspartate(1-) <=> 4-phosphonato-L-aspartic acid(2-) + ADP | intracellular | 2.7.2.4 | YP_0118 or YP_3081 or YP_3723 | -
L-Aspartate-4-semialdehyde:NADP+ oxidoreductase (phosphorylating) | H(+) + 4-phosphonato-L-aspartic acid(2-) + NADPH <=> L-aspartate 4-semialdehyde + NADP(+) + phosphate | intracellular | 1.2.1.11 | YP_3311 | -
L-Homoserine:NAD+ oxidoreductase | H(+) + NADH(2-) + L-aspartate 4-semialdehyde <=> L-homoserine zwitterion + NAD(+) | intracellular | 1.1.1.3 | YP_0118 or YP_3723 | -
L-homoserine:NADP+ oxidoreductase | H(+) + L-aspartate 4-semialdehyde + NADPH <=> L-homoserine zwitterion + NADP(+) | intracellular | 1.1.1.3 | YP_0118 or YP_3723 | -
Succinyl-CoA:L-homoserine O-succinyltransferase | CoA + O-succinyl-L-homoserinate(1-) <=> L-homoserine zwitterion + succinyl-CoA(5-) | intracellular | 2.3.1.46 | YP_3089 | -
Methylthioadenosine methylthioribohydrolase | adenine + 5-S-methyl-5-thio-alpha-D-ribofuranose <=> 5'-S-methyl-5'-thioadenosine + H2O | intracellular | 3.2.2.16, 3.2.2.9 | YP_0301 | -
S-adenosylmethioninamine:putrescine 3-aminopropyltransferase | H(+) + spermidine(3+) + 5'-S-methyl-5'-thioadenosine <=> putrescine + S-adenosylmethioninaminium | intracellular | 2.5.1.16 | YP_0274 | -
S-adenosyl-L-methionine carboxy-lyase [(5-deoxy-5-adenosyl)(3-aminopropyl)methylsulfonium-forming] | H(+) + S-adenosyl-L-methionine <=> CO(2) + S-adenosylmethioninaminium | intracellular | 4.1.1.50 | YP_0273 | -
S-adenosylmethioninamine:spermidine 3-aminopropyltransferase | H(+) + 5'-S-methyl-5'-thioadenosine + spermine(4+) <=> spermidine(3+) + S-adenosylmethioninaminium | intracellular | 2.5.1.16, 2.5.1.22 | YP_0274 | -
L-cystathionine L-homocysteine-lyase (deaminating; pyruvate-forming) | H2O + L-cystathionine dizwitterion <=> homocysteine zwitterion + NH4(+) + pyruvate | intracellular | 4.4.1.8 | YP_0433 or YP_2630 or YP_2996 | -
5-Methyltetrahydrofolate:L-homocysteine S-methyltransferase | L-methionine zwitterion + (6S)-5,6,7,8-tetrahydrofolate <=> homocysteine zwitterion + 5-methyltetrahydrofolate(2-) | intracellular | 2.1.1.13, 2.1.1.14 | YP_3084 or YP_3261 | -
5-Methyltetrahydropteroyltri-L-glutamate:L-homocysteine S-methyltransferase | homocysteine zwitterion + 5-methyltetrahydropteroyltri-L-glutamate(4-) <=> tetrahydropteroyltri-L-glutamate(4-) + L-methionine zwitterion | intracellular | 2.1.1.14 | YP_3261 or YP_3084 | -
R07396 | 4-methylthio-2-oxobutanoate + L-glutamate <=> 2-oxoglutarate + L-methionine zwitterion | intracellular | 2.6.1.2, 2.6.1.42, 2.6.1.5, 2.6.1.57, 2.6.1.6, 2.6.1.73 | YP_0477 | -
L-cysteate:2-oxoglutarate aminotransferase | 2-oxoglutarate + L-cysteate(1-) <=> 3-sulfonatopyruvate(2-) + L-glutamate | intracellular | 2.6.1.1 | YP_1183 | -
3-sulfino-L-alanine:2-oxoglutarate aminotransferase | 2-oxoglutarate + 3-sulfino-L-alanine <=> 3-sulfinyl-pyruvate + L-glutamate | intracellular | 2.6.1.-, 2.6.1.1 | YP_1183 | -
L-Cysteine:2-oxoglutarate aminotransferase | 2-oxoglutarate + L-cysteine zwitterion <=> 3-mercaptopyruvate + L-glutamate | intracellular | 2.6.1.1, 2.6.1.3 | YP_1183 | -
3-Mercaptopyruvate:cyanide sulfurtransferase | pyruvate + trioxidosulfanidosulfate(1-) <=> 3-mercaptopyruvate + HSO(3)(-) | intracellular | 2.8.1.2 | YP_0942 | -
L-cysteine:2-oxoglutarate aminotransferase | 2-oxoglutarate + L-cysteine zwitterion <=> 3-mercaptopyruvate + glutamate(1-) | intracellular | 2.6.1.1 | YP_1183 | -
O-acetyl-L-homoserine acetate-lyase (L-homocysteine forming) | H(+) + thioredoxin + trioxidosulfanidosulfate(1-) + O-acetyl-L-homoserine zwitterion <=> homocysteine zwitterion + thioredoxin disulfide + acetate + HSO(3)(-) | intracellular | 2.5.1.49 | YP_0117 | -
O3-acetyl-L-serine:hydrogen-sulfide 2-amino-2-carboxyethyltransferase | acetate + L-cysteine zwitterion <=> O-acetyl-L-serine zwitterion + hydrogen sulfide | intracellular | 2.5.1.47, 2.5.1.49, 2.5.1.65, 4.2.99.8 | YP_0784 or YP_2617 or YP_2635 or YP_3381 | -
acetyl-CoA:L-serine O-acetyltransferase | CoA + O-acetyl-L-serine zwitterion <=> acetyl-CoA(4-) + L-serine | intracellular | 2.3.1.30 | YP_0070 | -
L-Serine hydro-lyase | 2-aminoacrylic acid + H2O <=> L-serine | intracellular | 4.3.1.17 | YP_1622 | -
O3-Acetyl-L-serine acetate-lyase (adding hydrogen sulfide) | H(+) + S-sulfo-L-cysteine + acetate <=> trioxidosulfanidosulfate(1-) + O-acetyl-L-serine zwitterion | intracellular | 2.5.1.47, 2.5.1.48 | YP_2635 | -
O4-succinyl-L-homoserine:hydrogen sulfide S-(3-amino-3-carboxypropyl)transferase | O-succinyl-L-homoserinate(1-) + hydrogen sulfide <=> homocysteine zwitterion + succinate(2-) | intracellular | 2.5.1.-, 2.5.1.48, 4.2.99.9 | YP_0117 | -
S-(5-deoxy-D-ribos-5-yl)-L-homocysteine homocysteine-lyase [(4S)-4,5-dihydroxypentan-2,3-dione-forming] | homocysteine zwitterion + (S)-4,5-dihydroxypentane-2,3-dione <=> S-(5-deoxy-D-ribos-5-yl)-L-homocysteine zwitterion | intracellular | 4.4.1.21 | YP_0386 | -
S-Adenosyl-L-homocysteine homocysteinylribohydrolase | adenine + S-(5-deoxy-D-ribos-5-yl)-L-homocysteine zwitterion <=> S-adenosyl-L-homocysteine + H2O | intracellular | 3.2.2.9 | YP_0301 | -
S-Adenosyl-L-methionine:L-homocysteine S-methyltransferase | H(+) + S-adenosyl-L-homocysteine + L-methionine zwitterion <=> homocysteine zwitterion + S-adenosyl-L-methionine | intracellular | 2.1.1.-, 2.1.1.10 | YP_3084 or YP_3261 | -
ATP:L-methionine S-adenosyltransferase | H2O + ATP + L-methionine zwitterion <=> diphosphate(3-) + S-adenosyl-L-methionine + phosphate | intracellular | 2.5.1.6 | YP_3512 | -
Trimethylaminoacetate:L-homosysteine S-methyltransferase | homocysteine zwitterion + betaine <=> N,N-dimethylglycine zwitterion + L-methionine zwitterion | intracellular | 2.1.1.5 | YP_3084 or YP_3261 | -
L-Methionine:oxygen oxidoreductase (deaminating) | H2O + dioxygen + L-methionine zwitterion <=> NH4(+) + hydrogen peroxide + 4-methylthio-2-oxobutanoate | intracellular | 1.4.3.2 | YP_0477 | -
L-Cystine L-Cysteine-lyase (deaminating) | H2O + L-cystine zwitterion <=> NH4(+) + pyruvate + 3-disulfanyl-L-alanine zwitterion | intracellular | 4.4.1.1, 4.4.1.8 | YP_0433 or YP_2630 or YP_2996 | -
D-cysteine sulfide-lyase (deaminating; pyruvate-forming) | H2O + D-cysteine zwitterion <=> H(+) + NH4(+) + pyruvate + hydrogen sulfide | intracellular | 4.4.1.15 | YP_1548 | -
L-Cysteine hydrogen-sulfide-lyase (deaminating; pyruvate-forming) | H2O + L-cysteine zwitterion <=> H(+) + NH4(+) + pyruvate + hydrogen sulfide | intracellular | 4.1.99.1, 4.4.1.1, 4.4.1.8 | YP_0433 or YP_2630 or YP_2996 | -
O-acetyl-L-homoserine:hydrogen sulfide S-(3-amino-3-carboxypropyl)transferase | O-acetyl-L-homoserine zwitterion + hydrogen sulfide <=> homocysteine zwitterion + acetate | intracellular | 2.5.1.49, 4.2.99.10, 4.2.99.8 | YP_0117 | -
O-Acetyl-L-homoserine succinate-lyase (adding cysteine) | H(+) + acetate + L-cystathionine dizwitterion <=> L-cysteine zwitterion + O-acetyl-L-homoserine zwitterion | intracellular | 2.5.1.48, 2.5.1.49, 4.2.99.9 | YP_0117 | -
O-Succinyl-L-homoserine succinate-lyase (adding cysteine) | H(+) + succinate(2-) + L-cystathionine dizwitterion <=> L-cysteine zwitterion + O-succinyl-L-homoserinate(1-) | intracellular | 2.5.1.48, 4.2.99.9 | YP_0117 | -
O-Succinyl-L-homoserine succinate-lyase (deaminating; 2-oxobutanoate-forming) | H(+) + H2O + O-succinyl-L-homoserinate(1-) <=> 2 H(+) + NH4(+) + 2-oxobutanoate + succinate(2-) | intracellular | 2.5.1.48, 4.2.99.9 | YP_0117 | -

Genes: YP_0118, YP_3081, YP_3723, YP_3311, YP_0477, YP_0301, YP_0274, YP_0273, YP_3084, YP_3261, YP_0433, YP_2630, YP_2996, YP_3512, YP_0386, YP_0117, YP_0784, YP_2617, YP_2635, YP_3381, YP_0070, YP_1622, YP_1183, YP_1548, YP_0942, YP_3089

Subsystem: Cysteine and methionine metabolism